10-trans-heptadecenoyl-CoA degradation (MFE-dependent, yeast) in an organism or community that the file does not name
Subsystem of filtered-Reactions.tbl (DriesClose/Validation-PaRMMoSaHN), a genome-scale metabolic model of an organism or community that the file does not name. It holds 19 reactions and 2 genes.

reaction | equation | compartment | EC | gene rule | PMID
Succinyl-CoA:acetyl-CoA C-acyltransferase | CoA + 3-Oxoadipyl-CoA -> Acetyl-CoA + Succinyl-CoA | cytosol | 2.3.1.9, 2.3.1.16 | EABAIN_08110 or EABAIN_09725 | -
acetyl-CoA:propanoyl-CoA 2-C-acetyltransferase | Acetyl-CoA + Propionyl-CoA <-> CoA + 2-Methylacetoacetyl-CoA | cytosol | 2.3.1.9, 2.3.1.16 | EABAIN_08110 or EABAIN_09725 | -
butanoyl-CoA:acetyl-CoA C-butanoyltransferase | Acetyl-CoA + Butyryl-CoA <-> CoA + 3-Oxohexanoyl-CoA | cytosol | 2.3.1.9, 2.3.1.16 | EABAIN_08110 or EABAIN_09725 | -
Octanoyl-CoA:acetyl-CoA C-acyltransferase | Acetyl-CoA + Octanoyl-CoA <-> CoA + 3-Oxodecanoyl-CoA | cytosol | 2.3.1.9, 2.3.1.16 | EABAIN_08110 or EABAIN_09725 | -
myristoyl-CoA:acetylCoA C-myristoyltransferase | Acetyl-CoA + Myristoyl-CoA <-> CoA + 3-Oxopalmitoyl-CoA | cytosol | 2.3.1.9, 2.3.1.16 | EABAIN_08110 or EABAIN_09725 | -
Decanoyl-CoA:acetyl-CoA C-acyltransferase | Acetyl-CoA + Decanoyl-CoA <-> CoA + 3-Oxododecanoyl-CoA | cytosol | 2.3.1.9, 2.3.1.16 | EABAIN_08110 or EABAIN_09725 | -
Hexanoyl-CoA:acetyl-CoA C-acyltransferase | Acetyl-CoA + Hexanoyl-CoA <-> CoA + 3-Oxooctanoyl-CoA | cytosol | 2.3.1.9, 2.3.1.16 | EABAIN_08110 or EABAIN_09725 | -
rxn03796 | CoA + Benzoyl acetyl-CoA <-> H+ + Acetyl-CoA + Benzoyl-CoA | cytosol | 2.3.1.9, 2.3.1.16 | EABAIN_08110 or EABAIN_09725 | -
Acyl-CoA:acetyl-CoA C-acyltransferase | Acetyl-CoA + Acyl-CoA <-> CoA + 3-Oxoacyl-CoA | cytosol | 2.3.1.9, 2.3.1.16 | EABAIN_08110 or EABAIN_09725 | -
Lauroyl-CoA:acetyl-CoA C-acyltransferase | Acetyl-CoA + Lauroyl-CoA <-> CoA + 3-Oxotetradecanoyl-CoA | cytosol | 2.3.1.9, 2.3.1.16 | EABAIN_08110 or EABAIN_09725 | -
rxn07681 | Acetyl-CoA + OPC6-CoA <-> CoA + 3-Oxo-OPC8-CoA | cytosol | 2.3.1.9, 2.3.1.16 | EABAIN_08110 or EABAIN_09725 | -
rxn07685 | Acetyl-CoA + OPC4-CoA <-> CoA + 3-Oxo-OPC6-CoA | cytosol | 2.3.1.9, 2.3.1.16 | EABAIN_08110 or EABAIN_09725 | -
rxn07689 | Acetyl-CoA + (+)-7-Isojasmonic acid CoA <-> CoA + 3-Oxo-OPC4-CoA | cytosol | 2.3.1.9, 2.3.1.16 | EABAIN_08110 or EABAIN_09725 | -
rxn07727 | Acetyl-CoA + (4Z,7Z,10Z,13Z,16Z,19Z)-Docosahexaenoyl-CoA <-> CoA + (6Z,9Z,12Z,15Z,18Z,21Z)-3-Oxotetracosahexa-6,9,12,15,18,21-enoyl-CoA | cytosol | 2.3.1.9, 2.3.1.16 | EABAIN_08110 or EABAIN_09725 | -
rxn07743 | Acetyl-CoA + (4Z,7Z,10Z,13Z,16Z)-Docosapentaenoyl-CoA <-> CoA + (6Z,9Z,12Z,15Z,18Z)-3-Oxotetracosapenta-6,9,12,15,18-enoyl-CoA | cytosol | 2.3.1.9, 2.3.1.16 | EABAIN_08110 or EABAIN_09725 | -
7-methyl-3-oxo-6-octenoyl-CoA:acetyl-CoA C-acyltransferase | CoA + 7-Methyl-3-oxo-6-octenoyl-CoA <-> Acetyl-CoA + 5-Methylhex-4-enoyl-CoA | cytosol | 2.3.1.9, 2.3.1.16 | EABAIN_08110 or EABAIN_09725 | -
3-methylcrotonyl-CoA:acetyl-CoA C-acyltransferase | CoA + 5-Methyl-3-oxo-4-hexenoyl-CoA <-> H+ + Acetyl-CoA + Dimethylacryloyl-CoA | cytosol | 2.3.1.9, 2.3.1.16 | EABAIN_08110 or EABAIN_09725 | -
acetyl-CoA C-acyltransferase, putative / 3-ketoacyl-CoA thiolase, putative | CoA + 3alpha,7alpha-Dihydroxy-5beta-24-oxocholestanoyl-CoA -> Propionyl-CoA + Chenodeoxyglycocholoyl-CoA | cytosol | 2.3.1.9, 2.3.1.16 | EABAIN_08110 or EABAIN_09725 | -
3-ketoacyl-CoA thiolase | CoA + 3-Oxostearoyl-CoA -> H+ + Acetyl-CoA + Palmitoyl-CoA | cytosol | 2.3.1.9, 2.3.1.16 | EABAIN_08110 or EABAIN_09725 | -